Salmonella enterica serotype O:54 O antigen biosynthesis in an organism or community that the file does not name
Subsystem of MAG1 (Sahak212/metabolic_models), a genome-scale metabolic model of an organism or community that the file does not name. It holds 3 reactions and 4 genes.

1. UDP-N-acetyl-D-glucosamine 2-epimerase (rxn00292_c0), EC 5.1.3.14
   H2O + UDP-N-acetylglucosamine -> UDP + N-Acetyl-D-mannosamine  (cytosol)
   Genes: gnl_Prokka_MAG1_2_1430757_1429705 or gnl_Prokka_MAG1_2_1106401_1105343 or gnl_Prokka_MAG1_2_1797012_1798058 or gnl_Prokka_MAG1_2_2156732_2157769
   KEGG R00414; MetaNetX MNXR105025

2. UDP-N-acetyl-D-glucosamine 2-epimerase (rxn00297_c0), EC 5.1.3.14
   UDP-N-acetylglucosamine <-> UDP-N-acetyl-D-mannosamine  (cytosol)
   Genes: gnl_Prokka_MAG1_2_1430757_1429705 or gnl_Prokka_MAG1_2_1106401_1105343 or gnl_Prokka_MAG1_2_1797012_1798058 or gnl_Prokka_MAG1_2_2156732_2157769
   MetaNetX MNXR105024

3. N-acetyl-D-mannosamine N-acetylmannosaminohydrolase (rxn01953_c0), EC 5.1.3.14
   H2O + UDP-N-acetyl-D-mannosamine -> UDP + N-Acetyl-D-mannosamine  (cytosol)
   Genes: gnl_Prokka_MAG1_2_1430757_1429705 or gnl_Prokka_MAG1_2_1106401_1105343 or gnl_Prokka_MAG1_2_1797012_1798058 or gnl_Prokka_MAG1_2_2156732_2157769
   MetaNetX MNXR107680